SRR9220393.asm1 (Gibbons-Lab/2021_microbiome_course_data): Glycolysis
Organism: an organism or community that the file does not name
4 reactions and 3 genes.
The model file names no subsystems; reactions are grouped by the subsystem or pathway that their identifiers have in BiGG, VMH, KEGG or MetaCyc, so a group may be only a fragment of its pathway.

reaction | equation | compartment | EC | gene rule | PMID
Dehydrogluconokinase | 2-Dehydro-D-gluconate + ATP + 2 H+ → 6-Phospho-2-dehydro-D-gluconate + ADP | cytosol | 2.7.1.13 | k141_59_6 | -
Phosphogluconate 2 dehydrogenase | 6-Phospho-2-dehydro-D-gluconate + NADPH ⇌ 6-Phospho-D-gluconate + 2 H+ + NADP+ | cytosol | 1.1.1.43 | k141_213_23 | -
Gluconate 2 dehydrogenase  periplasm | D-Gluconate [periplasm] + Ubiquinone-8 [cytosol] ⇌ 2-Dehydro-D-gluconate [periplasm] + Ubiquinol-8 [cytosol] | several | - | - | -
PDH2 | CoA + FMN C17H19N4O9P + H+ + Pyruvate → Acetyl-CoA + CO2 + Reduced FMN | cytosol | - | k141_212_7 | -